One subsystem of AGORA2 Erysipelotrichaceae nov ERR1022333, a genome-scale metabolic model of Erysipelotrichaceae nov ERR1022333, version 2.01: 11 reactions and 9 genes.

- chorismate + L-glutamine -> 4-amino-4-deoxychorismate + L-glutamate in the cytosol. 4-amino-4-deoxychorismate synthase (EC 2.6.1.85), encoded by ERR1022333.contigs.RAST.CDS.1159. MetaNetX MNXR30623.
- ATP + Dihydropteroate + L-glutamate -> ADP + 7,8-Dihydrofolate + H+ + phosphate in the cytosol. dihydrofolate synthase (EC 6.3.2.12), encoded by (ERR1022333.contigs.RAST.CDS.616 or ERR1022333.contigs.RAST.CDS.1141) and (ERR1022333.contigs.RAST.CDS.1141 or ERR1022333.contigs.RAST.CDS.616). MetaNetX MNXR32670.
- 7,8-Dihydrofolate + NADP+ <-> Folate + NADPH in the cytosol. dihydrofolate reductase (EC 1.5.1.3), encoded by ERR1022333.contigs.RAST.CDS.1438 or ERR1022333.contigs.RAST.CDS.687. MetaNetX MNXR2269.
- 7,8-Dihydrofolate + H+ + NADPH <-> NADP+ + 5,6,7,8-Tetrahydrofolate in the cytosol. Dihydrofolate Reductase (EC 1.5.1.3), encoded by ERR1022333.contigs.RAST.CDS.1438 or ERR1022333.contigs.RAST.CDS.687. Rhea 15012; KEGG R00939; MetaNetX MNXR97401.
- ATP + L-glutamate + 5,6,7,8-Tetrahydrofolate -> ADP + H+ + phosphate + Tetrahydrofolyl-[Glu](2) in the cytosol. TetrahydrofolateL-glutamate gamma-ligase (ADP-forming) (EC 6.3.2.17), encoded by (ERR1022333.contigs.RAST.CDS.1141 or ERR1022333.contigs.RAST.CDS.616) and (ERR1022333.contigs.RAST.CDS.616 or ERR1022333.contigs.RAST.CDS.1141). MetaNetX MNXR82872.
- ATP + Formate + 5,6,7,8-Tetrahydrofolate -> 10-Formyltetrahydrofolate + ADP + phosphate in the cytosol. Formate-Tetrahydrofolate Ligase (EC 6.3.2.17), encoded by ERR1022333.contigs.RAST.CDS.2416. MetaNetX MNXR2319.
- 10-Formyltetrahydrofolate + ATP + 4 L-glutamate -> 10-formyltetrahydrofolate-[Glu](5) + ADP + 3 H2O + H+ + phosphate in the cytosol. Folylpolyglutamate Synthetase (10Fthf) (EC 6.3.2.17), encoded by (ERR1022333.contigs.RAST.CDS.1141 or ERR1022333.contigs.RAST.CDS.616) and (ERR1022333.contigs.RAST.CDS.616 or ERR1022333.contigs.RAST.CDS.1141). MetaNetX MNXR81305.
- H2O + 5,10-Methenyltetrahydrofolate <-> 10-Formyltetrahydrofolate + H+ in the cytosol. Methenyltetrahydrofolate Cyclohydrolase (EC 3.5.4.9), encoded by ERR1022333.contigs.RAST.CDS.2416 or (ERR1022333.contigs.RAST.CDS.69 and ERR1022333.contigs.RAST.CDS.69). Rhea 23703; KEGG R01655; MetaNetX MNXR101748.
- 5-formyltetrahydrofolate(2-) + ATP -> ADP + 5,10-Methenyltetrahydrofolate + phosphate in the cytosol. 5-Formethyltetrahydrofolate Cyclo-Ligase (EC 6.3.3.2), encoded by ERR1022333.contigs.RAST.CDS.94. Rhea 10491; KEGG R02301; MetaNetX MNXR99668.
- 5,10-Methylenetetrahydrofolate + NADP+ <-> 5,10-Methenyltetrahydrofolate + NADPH in the cytosol. Methylenetetrahydrofolate Dehydrogenase (NADP) (EC 1.5.1.5), encoded by ERR1022333.contigs.RAST.CDS.69 and ERR1022333.contigs.RAST.CDS.69. Rhea 22815; KEGG R01220; MetaNetX MNXR101749.
- 5-Methyltetrahydrofolate + NADP+ <-> 2 H+ + 5,10-Methylenetetrahydrofolate + NADPH in the cytosol. methylenetetrahydrofolate reductase NADPH2 (EC 1.5.1.20), encoded by ERR1022333.contigs.RAST.CDS.1638. MetaNetX MNXR3645.

Genes: ERR1022333.contigs.RAST.CDS.1159, ERR1022333.contigs.RAST.CDS.1438, ERR1022333.contigs.RAST.CDS.687, ERR1022333.contigs.RAST.CDS.616, ERR1022333.contigs.RAST.CDS.1141, ERR1022333.contigs.RAST.CDS.94, ERR1022333.contigs.RAST.CDS.2416, ERR1022333.contigs.RAST.CDS.1638, ERR1022333.contigs.RAST.CDS.69

Subsystem: Folate metabolism